A KEGG organism pathway
Organism: Cereibacter sphaeroides ATCC 17029 (Prokaryotes > Bacteria > Alphaproteobacteria > Cereibacter) (part 3 of 3)
Projected from a reference pathway through KEGG orthologs, so not all of it need apply to this organism.

Further reactions
- L-Ornithine <=> Putrescine. L-Ornithine <=> Putrescine + CO2 (R00670, EC 4.1.1.17). Catalysed by ornithine decarboxylase: Rsph17029_0701.
- sn-Glycerol 3-phosphate <=> Glycerone phosphate. sn-Glycerol 3-phosphate + NAD+ <=> Glycerone phosphate + NADH + H+ (R00842, EC 1.1.1.94). Catalysed by glycerol-3-phosphate dehydrogenase (NAD(P)+): Rsph17029_0162.
- sn-Glycerol 3-phosphate <=> Glycerone phosphate. sn-Glycerol 3-phosphate + NADP+ <=> Glycerone phosphate + NADPH + H+ (R00844, EC 1.1.1.94). Catalysed by glycerol-3-phosphate dehydrogenase (NAD(P)+): Rsph17029_0162.
- sn-Glycerol 3-phosphate <=> Glycerone phosphate. sn-Glycerol 3-phosphate + FAD <=> Glycerone phosphate + FADH2 (R00848, EC 1.1.5.3). Catalysed by glycerol-3-phosphate dehydrogenase: Rsph17029_1327.
- sn-Glycerol 3-phosphate <=> 1-Acyl-sn-glycerol 3-phosphate. Acyl phosphate + sn-Glycerol 3-phosphate <=> 1-Acyl-sn-glycerol 3-phosphate + Orthophosphate (R12241, EC 2.3.1.275). Catalysed by acyl phosphate:glycerol-3-phosphate acyltransferase: Rsph17029_2664.
- D-Ribulose 5-phosphate <=> D-Xylulose 5-phosphate (R01529, EC 5.1.3.1). Catalysed by ribulose-phosphate 3-epimerase: Rsph17029_1430.
- 2-Polyprenyl-6-methoxyphenol <=> 2-Polyprenyl-6-methoxy-1,4-benzoquinone. 2-Polyprenyl-6-methoxyphenol + Oxygen <=> 2-Polyprenyl-6-methoxy-1,4-benzoquinone + H2O (R08773, EC 1.14.13.-). Catalysed by 2-octaprenyl-6-methoxyphenol hydroxylase: Rsph17029_0142, Rsph17029_0518.
- 2-Polyprenyl-6-methoxy-1,4-benzoquinone <=> 2-Polyprenyl-3-methyl-6-methoxy-1,4-benzoquinone. 2-Polyprenyl-6-methoxy-1,4-benzoquinone + S-Adenosyl-L-methionine <=> 2-Polyprenyl-3-methyl-6-methoxy-1,4-benzoquinone + S-Adenosyl-L-homocysteine (R08774). Catalysed by demethylmenaquinone methyltransferase / 2-methoxy-6-polyprenyl-1,4-benzoquinol methylase: Rsph17029_0007.
- D-Fructose 6-phosphate <=> D-Fructose 1,6-bisphosphate. ATP + D-Fructose 6-phosphate <=> ADP + D-Fructose 1,6-bisphosphate (R00756, EC 2.7.1.11). Catalysed by 6-phosphofructokinase 2: Rsph17029_1009.
- D-Fructose 1,6-bisphosphate <=> Glycerone phosphate + D-Glyceraldehyde 3-phosphate (R01068, EC 4.1.2.13). Catalysed by fructose-bisphosphate aldolase, class II: Rsph17029_2942, Rsph17029_4003; fructose-bisphosphate aldolase, class I: Rsph17029_1151.
- D-Glyceraldehyde 3-phosphate <=> Glycerone phosphate (R01015, EC 5.3.1.1). Catalysed by triosephosphate isomerase (TIM): Rsph17029_0598.
- D-Glyceraldehyde 3-phosphate <=> 3-Phospho-D-glyceroyl phosphate. D-Glyceraldehyde 3-phosphate + Orthophosphate + NAD+ <=> 3-Phospho-D-glyceroyl phosphate + NADH + H+ (R01061, EC 1.2.1.12). Catalysed by glyceraldehyde 3-phosphate dehydrogenase (phosphorylating): Rsph17029_1604, Rsph17029_4002.
- D-Glyceraldehyde 3-phosphate + D-Fructose 6-phosphate <=> D-Erythrose 4-phosphate + D-Xylulose 5-phosphate. D-Fructose 6-phosphate + D-Glyceraldehyde 3-phosphate <=> D-Erythrose 4-phosphate + D-Xylulose 5-phosphate (R01067, EC 2.2.1.1). Catalysed by transketolase: Rsph17029_1601, Rsph17029_3641, Rsph17029_3642, Rsph17029_4001.
- D-Glyceraldehyde 3-phosphate + Sedoheptulose 7-phosphate <=> D-Xylulose 5-phosphate + D-Ribose 5-phosphate. Sedoheptulose 7-phosphate + D-Glyceraldehyde 3-phosphate <=> D-Ribose 5-phosphate + D-Xylulose 5-phosphate (R01641, EC 2.2.1.1). Catalysed by transketolase: Rsph17029_1601, Rsph17029_3641, Rsph17029_3642, Rsph17029_4001.
- D-Ribose 5-phosphate <=> 5-Phospho-alpha-D-ribose 1-diphosphate. ATP + D-Ribose 5-phosphate <=> AMP + 5-Phospho-alpha-D-ribose 1-diphosphate (R01049, EC 2.7.6.1). Catalysed by ribose-phosphate pyrophosphokinase: Rsph17029_0976.
- D-Ribose 5-phosphate <=> D-Ribulose 5-phosphate (R01056, EC 5.3.1.6). Catalysed by ribose 5-phosphate isomerase A: Rsph17029_2003.
- D-Glyceraldehyde 3-phosphate + Sedoheptulose 7-phosphate <=> D-Erythrose 4-phosphate + D-Fructose 6-phosphate. Sedoheptulose 7-phosphate + D-Glyceraldehyde 3-phosphate <=> D-Erythrose 4-phosphate + D-Fructose 6-phosphate (R08575, EC 2.2.1.2). Catalysed by transaldolase: Rsph17029_2213.
- D-Fructose 6-phosphate <=> D-Fructose 1,6-bisphosphate. D-Fructose 1,6-bisphosphate + H2O <=> D-Fructose 6-phosphate + Orthophosphate (R00762, EC 3.1.3.11). Catalysed by fructose-1,6-bisphosphatase I: Rsph17029_2944, Rsph17029_3999; fructose-1,6-bisphosphatase II / sedoheptulose-1,7-bisphosphatase: Rsph17029_2058.
- 2-Oxoadipate <=> Glutaryl-CoA. 2-Oxoadipate + CoA + NAD+ <=> Glutaryl-CoA + CO2 + NADH + H+ (R01933, EC 1.2.1.-). Catalysed by dihydrolipoyl dehydrogenase: Rsph17029_1614, Rsph17029_2622; 2-oxoglutarate dehydrogenase E2 component (dihydrolipoamide succinyltransferase): Rsph17029_2624.
- Glutaryl-CoA <=> Crotonoyl-CoA. Glutaryl-CoA + Electron-transferring flavoprotein <=> Crotonoyl-CoA + Reduced electron-transferring flavoprotein + CO2 (R02488, EC 1.3.8.6). Catalysed by glutaryl-CoA dehydrogenase: Rsph17029_2955.
- N6-(L-1,3-Dicarboxypropyl)-L-lysine <=> L-Lysine. N6-(L-1,3-Dicarboxypropyl)-L-lysine + NAD+ + H2O <=> L-Lysine + 2-Oxoglutarate + NADH + H+ (R00715, EC 1.5.1.7). Catalysed by saccharopine dehydrogenase (NAD+, L-lysine forming): Rsph17029_2749.
- Indole <=> L-Tryptophan. L-Serine + Indole <=> L-Tryptophan + H2O (R00674, EC 4.2.1.20). Catalysed by tryptophan synthase alpha chain: Rsph17029_2489; tryptophan synthase beta chain: Rsph17029_0165, Rsph17029_3270.
- L-Arginine <=> Urea + L-Ornithine. L-Arginine + H2O <=> L-Ornithine + Urea (R00551, EC 3.5.3.1). Catalysed by arginase: Rsph17029_1289.
- Agmatine <=> Putrescine. Agmatine + H2O <=> Putrescine + Urea (R01157, EC 3.5.3.11). Catalysed by agmatinase: Rsph17029_1554.
- Propanoyl-CoA <=> (S)-Methylmalonyl-CoA. ATP + Propanoyl-CoA + HCO3- <=> ADP + Orthophosphate + (S)-Methylmalonyl-CoA (R01859, EC 6.4.1.3). Catalysed by propionyl-CoA carboxylase alpha subunit: Rsph17029_0865; propionyl-CoA carboxylase beta subunit: Rsph17029_0861.
- Prephenate <=> 3-(4-Hydroxyphenyl)pyruvate. Prephenate + NAD+ <=> 3-(4-Hydroxyphenyl)pyruvate + CO2 + NADH + H+ (R01728, EC 1.3.1.12). Catalysed by cyclohexadieny/prephenate dehydrogenase: Rsph17029_0960.
- Isocitrate <=> Oxalosuccinate. Isocitrate + NADP+ <=> Oxalosuccinate + NADPH + H+ (R01899, EC 1.1.1.42). Catalysed by isocitrate dehydrogenase: Rsph17029_0210, Rsph17029_2099.
- Oxalosuccinate <=> 2-Oxoglutarate. Oxalosuccinate <=> 2-Oxoglutarate + CO2 (R00268, EC 1.1.1.42). Catalysed by isocitrate dehydrogenase: Rsph17029_0210, Rsph17029_2099.
- (S)-Malate <=> Fumarate. (S)-Malate <=> Fumarate + H2O (R01082, EC 4.2.1.2). Catalysed by fumarate hydratase, class II: Rsph17029_0812.
- D-Glucose 1-phosphate <=> alpha-D-Glucose 6-phosphate (R00959, EC 5.4.2.2). Catalysed by phosphoglucomutase: Rsph17029_1529.
- alpha-D-Glucose 6-phosphate <=> beta-D-Glucose 6-phosphate (R02739, EC 5.3.1.9). Catalysed by glucose-6-phosphate isomerase: Rsph17029_1394.
- beta-D-Glucose 6-phosphate <=> D-Glucono-1,5-lactone 6-phosphate. beta-D-Glucose 6-phosphate + NADP+ <=> D-Glucono-1,5-lactone 6-phosphate + NADPH + H+ (R02736, EC 1.1.1.363, 1.1.1.49). Catalysed by glucose-6-phosphate 1-dehydrogenase: Rsph17029_1392.
- D-Glucono-1,5-lactone 6-phosphate <=> 6-Phospho-D-gluconate. D-Glucono-1,5-lactone 6-phosphate + H2O <=> 6-Phospho-D-gluconate (R02035, EC 3.1.1.31). Catalysed by 6-phosphogluconolactonase: Rsph17029_1393.
- beta-D-Glucose 6-phosphate <=> D-Glucono-1,5-lactone 6-phosphate. beta-D-Glucose 6-phosphate + NAD+ <=> D-Glucono-1,5-lactone 6-phosphate + NADH + H+ (R10907, EC 1.1.1.363). Catalysed by glucose-6-phosphate 1-dehydrogenase: Rsph17029_1392.
- alpha-D-Glucose 6-phosphate <=> beta-D-Fructose 6-phosphate (R02740, EC 5.3.1.9). Catalysed by glucose-6-phosphate isomerase: Rsph17029_1394.
- alpha-D-Glucose 6-phosphate <=> D-Fructose 6-phosphate (R13199, EC 5.3.1.9). Catalysed by glucose-6-phosphate isomerase: Rsph17029_1394.
- D-Glucose 1-phosphate <=> D-Glucose 6-phosphate (R08639, EC 5.4.2.2). Catalysed by phosphoglucomutase: Rsph17029_1529.
- D-Glucose 6-phosphate <=> D-Glucose. ATP + D-Glucose <=> ADP + D-Glucose 6-phosphate (R00299, EC 2.7.1.2). Catalysed by glucokinase: Rsph17029_1521.
- D-Glucose <=> D-Glucono-1,5-lactone. D-Glucose + Ubiquinone <=> D-Glucono-1,5-lactone + Ubiquinol (R06620, EC 1.1.5.2). Catalysed by quinoprotein glucose dehydrogenase: Rsph17029_1330, Rsph17029_3539.
- D-Glucose 6-phosphate <=> D-Fructose 6-phosphate (R00771, EC 5.3.1.9). Catalysed by glucose-6-phosphate isomerase: Rsph17029_1394.
- 1D-myo-Inositol 3-phosphate <=> myo-Inositol. 1D-myo-Inositol 3-phosphate + H2O <=> myo-Inositol + Orthophosphate (R01187, EC 3.1.3.25). Catalysed by myo-inositol-1(or 4)-monophosphatase: Rsph17029_0841, Rsph17029_2304, Rsph17029_2576.
- myo-Inositol <=> 2,4,6/3,5-Pentahydroxycyclohexanone. myo-Inositol + NAD+ <=> 2,4,6/3,5-Pentahydroxycyclohexanone + NADH + H+ (R01183, EC 1.1.1.18). Catalysed by myo-inositol 2-dehydrogenase / D-chiro-inositol 1-dehydrogenase: Rsph17029_3405, Rsph17029_4015.
- Starch <=> D-Glucose 1-phosphate. Starch + Orthophosphate <=> Amylose + D-Glucose 1-phosphate (R02111, EC 2.4.1.1). Catalysed by glycogen phosphorylase: Rsph17029_1533; 4-alpha-glucanotransferase: Rsph17029_1114.
- Starch <=> Maltose + Dextrin. Starch <=> Dextrin + Maltose (R02112, EC 3.2.1.1). Catalysed by maltose alpha-D-glucosyltransferase / alpha-amylase: Rsph17029_1110.
- Maltodextrin <=> Maltose. Maltodextrin + H2O <=> Maltose (R11262, EC 3.2.1.1). Catalysed by maltose alpha-D-glucosyltransferase / alpha-amylase: Rsph17029_1110.
- 1-Hydroxy-1,2-dihydrolycopene <=> 3,4-Dihydroanhydrorhodovibrin. 1-Hydroxy-1,2-dihydrolycopene + S-Adenosyl-L-methionine <=> 3,4-Dihydroanhydrorhodovibrin + S-Adenosyl-L-homocysteine (R07527, EC 2.1.1.210). Catalysed by demethylspheroidene O-methyltransferase: Rsph17029_1908.
- 3,4-Dihydroanhydrorhodovibrin <=> 3',4'-Dihydrorhodovibrin. 3,4-Dihydroanhydrorhodovibrin + H2O <=> 3',4'-Dihydrorhodovibrin (R07528, EC 4.2.1.131). Catalysed by carotenoid 1,2-hydratase: Rsph17029_1911.
- 3',4'-Dihydrorhodovibrin <=> 3,4,3',4'-Tetrahydrospirilloxanthin. 3',4'-Dihydrorhodovibrin + S-Adenosyl-L-methionine <=> 3,4,3',4'-Tetrahydrospirilloxanthin + S-Adenosyl-L-homocysteine (R07529, EC 2.1.1.210). Catalysed by demethylspheroidene O-methyltransferase: Rsph17029_1908.
- Spirilloxanthin <=> 2-Ketospirilloxanthin. Spirilloxanthin + 2 Oxygen + 4 Reduced ferredoxin + 4 H+ <=> 2-Ketospirilloxanthin + 3 H2O + 4 Oxidized ferredoxin (R07525, EC 1.14.15.9). Catalysed by spheroidene monooxygenase: Rsph17029_1915.
- 2-Ketospirilloxanthin <=> 2,2'-Diketospirilloxanthin. 2-Ketospirilloxanthin + 2 Oxygen + 4 Reduced ferredoxin + 4 H+ <=> 2,2'-Diketospirilloxanthin + 3 H2O + 4 Oxidized ferredoxin (R07526, EC 1.14.15.9). Catalysed by spheroidene monooxygenase: Rsph17029_1915.
- L-Homoserine <=> O-Succinyl-L-homoserine. Succinyl-CoA + L-Homoserine <=> CoA + O-Succinyl-L-homoserine (R01777, EC 2.3.1.46). Catalysed by homoserine O-succinyltransferase/O-acetyltransferase: Rsph17029_1640.
- Succinate <=> Succinyl-CoA. ATP + Succinate + CoA <=> ADP + Orthophosphate + Succinyl-CoA (R00405, EC 6.2.1.5). Catalysed by succinyl-CoA synthetase alpha subunit: Rsph17029_2626; succinyl-CoA synthetase beta subunit: Rsph17029_2627.
- Succinate <=> Fumarate. Quinone + Succinate <=> Hydroquinone + Fumarate (R02164, EC 1.3.5.1). Catalysed by succinate dehydrogenase flavoprotein subunit: Rsph17029_2636; succinate dehydrogenase iron-sulfur subunit: Rsph17029_2639; succinate dehydrogenase cytochrome b subunit: Rsph17029_2634; succinate dehydrogenase membrane anchor subunit: Rsph17029_2635; succinate dehydrogenase flavoprotein subunit: Rsph17029_3884; succinate dehydrogenase iron-sulfur subunit: Rsph17029_3887; succinate dehydrogenase subunit C: Rsph17029_3886; succinate dehydrogenase subunit D: Rsph17029_3885.
- Succinate <=> Succinyl-CoA. Succinyl-CoA + Acetate <=> Acetyl-CoA + Succinate (R10343, EC 2.8.3.18). Catalysed by succinyl-CoA:acetate CoA-transferase: Rsph17029_1658.
- L-Threonine <=> Glycine. L-Threonine <=> Glycine + Acetaldehyde (R00751, EC 4.1.2.48). Catalysed by threonine aldolase: Rsph17029_0097, Rsph17029_0977.
- L-Threonine <=> 2-Oxobutanoate. L-Threonine <=> 2-Oxobutanoate + Ammonia (R00996, EC 4.3.1.19). Catalysed by threonine dehydratase: Rsph17029_0926, Rsph17029_2872.
- Chlorobactene <=> Hydroxychlorobactene. Chlorobactene + H2O <=> Hydroxychlorobactene (R07543, EC 4.2.1.131). Catalysed by carotenoid 1,2-hydratase: Rsph17029_1911.
- Penicillin <=> 6-Aminopenicillanate. Penicillin + H2O <=> Carboxylate + 6-Aminopenicillanate (R02170, EC 3.5.1.11). Catalysed by penicillin G amidase: Rsph17029_1448.
- Fe-coproporphyrin III <=> Coproporphyrin III. Fe-coproporphyrin III + 2 H+ <=> Coproporphyrin III + Fe2+ (R11329, EC 4.99.1.9). Catalysed by protoporphyrin/coproporphyrin ferrochelatase: Rsph17029_2858.
- Aminofructose 6-phosphate <=> Iminoerythrose 4-phosphate. Aminofructose 6-phosphate + D-Ribose 5-phosphate <=> Iminoerythrose 4-phosphate + Sedoheptulose 7-phosphate (R06590, EC 2.2.1.1). Catalysed by transketolase: Rsph17029_1601, Rsph17029_3641, Rsph17029_3642, Rsph17029_4001.
- AMP <=> ADP. ATP + AMP <=> 2 ADP (R00127, EC 2.7.4.3). Catalysed by adenylate kinase: Rsph17029_0382, Rsph17029_2231.
- IMP <=> 1-(5'-Phosphoribosyl)-5-formamido-4-imidazolecarboxamide. IMP + H2O <=> 1-(5'-Phosphoribosyl)-5-formamido-4-imidazolecarboxamide (R01127, EC 3.5.4.10). Catalysed by phosphoribosylaminoimidazolecarboxamide formyltransferase / IMP cyclohydrolase: Rsph17029_2763.
- IMP <=> Xanthosine 5'-phosphate. IMP + NAD+ + H2O <=> Xanthosine 5'-phosphate + NADH + H+ (R01130, EC 1.1.1.205). Catalysed by IMP dehydrogenase: Rsph17029_1514.
- Xanthosine 5'-phosphate <=> Xanthine. Xanthosine 5'-phosphate + Diphosphate <=> Xanthine + 5-Phospho-alpha-D-ribose 1-diphosphate (R02142, EC 2.4.2.22, 2.4.2.8). Catalysed by hypoxanthine phosphoribosyltransferase: Rsph17029_1428; xanthine phosphoribosyltransferase: Rsph17029_1017.
- Xanthosine 5'-phosphate <=> Xanthosine. Xanthosine 5'-phosphate + H2O <=> Xanthosine + Orthophosphate (R02719, EC 3.1.3.5). Catalysed by 5'/3'-nucleotidase: Rsph17029_1205; 5'-nucleotidase / UDP-sugar diphosphatase: Rsph17029_2615.
- Xanthosine <=> Xanthine. Xanthosine + Orthophosphate <=> Xanthine + alpha-D-Ribose 1-phosphate (R02297, EC 2.4.2.1). Catalysed by purine-nucleoside phosphorylase: Rsph17029_0882.
- Sulfate <=> Adenylyl sulfate. ATP + Sulfate <=> Diphosphate + Adenylyl sulfate (R00529, EC 2.7.7.4). Catalysed by sulfate adenylyltransferase: Rsph17029_0227.
- L-Asparagine <=> L-Aspartate. ATP + L-Aspartate + L-Glutamine + H2O <=> AMP + Diphosphate + L-Asparagine + L-Glutamate (R00578, EC 6.3.5.4). Catalysed by asparagine synthase (glutamine-hydrolysing): Rsph17029_1216.
- N-Acetylornithine <=> L-Ornithine. N-Acetylornithine + H2O <=> Acetate + L-Ornithine (R00669, EC 3.5.1.16). Catalysed by acetylornithine deacetylase: Rsph17029_1880.
- Ethanol <=> Acetaldehyde. Ethanol + NAD+ <=> Acetaldehyde + NADH + H+ (R00754, EC 1.1.1.1). Catalysed by alcohol dehydrogenase: Rsph17029_0472; S-(hydroxymethyl)glutathione dehydrogenase / alcohol dehydrogenase: Rsph17029_1234.
- 5-Phosphoribosylamine <=> 5-Phospho-alpha-D-ribose 1-diphosphate. 5-Phosphoribosylamine + Diphosphate + L-Glutamate <=> L-Glutamine + 5-Phospho-alpha-D-ribose 1-diphosphate + H2O (R01072, EC 2.4.2.14). Catalysed by amidophosphoribosyltransferase: Rsph17029_1117.
- L-Leucine <=> 4-Methyl-2-oxopentanoate. L-Leucine + 2-Oxoglutarate <=> 4-Methyl-2-oxopentanoate + L-Glutamate (R01090, EC 2.6.1.42). Catalysed by branched-chain amino acid aminotransferase: Rsph17029_0891, Rsph17029_2801, Rsph17029_2876.
- alpha-D-Glucose <=> beta-D-Glucose (R01602, EC 5.1.3.3). Catalysed by aldose 1-epimerase: Rsph17029_3254.
- beta-D-Glucose <=> beta-D-Glucose 6-phosphate. ATP + beta-D-Glucose <=> ADP + beta-D-Glucose 6-phosphate (R01600, EC 2.7.1.2). Catalysed by glucokinase: Rsph17029_1521.
- Apo-[acyl-carrier protein] <=> Acyl-carrier protein. CoA + Apo-[acyl-carrier protein] <=> Adenosine 3',5'-bisphosphate + Acyl-carrier protein (R01625, EC 2.7.8.7). Catalysed by holo-[acyl-carrier protein] synthase: Rsph17029_0306.
- alpha-D-Glucose <=> alpha-D-Glucose 6-phosphate. ATP + alpha-D-Glucose <=> ADP + alpha-D-Glucose 6-phosphate (R01786, EC 2.7.1.2). Catalysed by glucokinase: Rsph17029_1521.
- (S)-3-Hydroxybutanoyl-CoA <=> Acetoacetyl-CoA. (S)-3-Hydroxybutanoyl-CoA + NAD+ <=> Acetoacetyl-CoA + NADH + H+ (R01975, EC 1.1.1.35). Catalysed by 3-hydroxyacyl-CoA dehydrogenase / enoyl-CoA hydratase / 3-hydroxybutyryl-CoA epimerase: Rsph17029_0871.
- N-Acetylornithine <=> N-Acetyl-L-glutamate 5-semialdehyde. N-Acetylornithine + 2-Oxoglutarate <=> N-Acetyl-L-glutamate 5-semialdehyde + L-Glutamate (R02283, EC 2.6.1.11). Catalysed by acetylornithine/N-succinyldiaminopimelate aminotransferase: Rsph17029_0718.
- Prunasin <=> Mandelonitrile. Prunasin + H2O <=> Mandelonitrile + D-Glucose (R02558, EC 3.2.1.21). Catalysed by beta-glucosidase: Rsph17029_1520.
- (R,R)-Butane-2,3-diol <=> (R)-Acetoin. (R,R)-Butane-2,3-diol + NAD+ <=> (R)-Acetoin + NADH + H+ (R02946, EC 1.1.1.4). Catalysed by meso-butanediol dehydrogenase / (S,S)-butanediol dehydrogenase / diacetyl reductase: Rsph17029_1031.
- Prunasin <=> Amygdalin. Prunasin + D-Glucose <=> Amygdalin + H2O (R02985, EC 3.2.1.21). Catalysed by beta-glucosidase: Rsph17029_1520.
- (S)-3-Hydroxybutanoyl-CoA <=> Crotonoyl-CoA. (S)-3-Hydroxybutanoyl-CoA <=> Crotonoyl-CoA + H2O (R03026, EC 4.2.1.150, 4.2.1.17). Catalysed by short-chain-enoyl-CoA hydratase: Rsph17029_0009; 3-hydroxyacyl-CoA dehydrogenase / enoyl-CoA hydratase / 3-hydroxybutyryl-CoA epimerase: Rsph17029_0871.
- (S,S)-Butane-2,3-diol <=> (S)-Acetoin. (S,S)-Butane-2,3-diol + NAD+ <=> (S)-Acetoin + NADH + H+ (R03707, EC 1.1.1.76). Catalysed by meso-butanediol dehydrogenase / (S,S)-butanediol dehydrogenase / diacetyl reductase: Rsph17029_1031.
- 5-Phosphoribosylamine <=> 5'-Phosphoribosylglycinamide. ATP + 5-Phosphoribosylamine + Glycine <=> ADP + Orthophosphate + 5'-Phosphoribosylglycinamide (R04144, EC 6.3.4.13). Catalysed by phosphoribosylamine---glycine ligase: Rsph17029_0496.
- 5'-Phosphoribosylglycinamide <=> 5'-Phosphoribosyl-N-formylglycinamide. 10-Formyltetrahydrofolate + 5'-Phosphoribosylglycinamide <=> Tetrahydrofolate + 5'-Phosphoribosyl-N-formylglycinamide (R04325, EC 2.1.2.2). Catalysed by phosphoribosylglycinamide formyltransferase 1: Rsph17029_0678.
- 5'-Phosphoribosyl-N-formylglycinamide <=> 2-(Formamido)-N1-(5'-phosphoribosyl)acetamidine. ATP + 5'-Phosphoribosyl-N-formylglycinamide + L-Glutamine + H2O <=> ADP + Orthophosphate + 2-(Formamido)-N1-(5'-phosphoribosyl)acetamidine + L-Glutamate (R04463, EC 6.3.5.3). Catalysed by phosphoribosylformylglycinamidine synthase subunit PurS: Rsph17029_0802; phosphoribosylformylglycinamidine synthase subunit PurQ / glutaminase: Rsph17029_0803; phosphoribosylformylglycinamidine synthase subunit PurL: Rsph17029_1596.
- 2-(Formamido)-N1-(5'-phosphoribosyl)acetamidine <=> Aminoimidazole ribotide. ATP + 2-(Formamido)-N1-(5'-phosphoribosyl)acetamidine <=> ADP + Orthophosphate + Aminoimidazole ribotide (R04208, EC 6.3.3.1). Catalysed by phosphoribosylformylglycinamidine cyclo-ligase: Rsph17029_0677.
- Aminoimidazole ribotide <=> 5-Carboxyamino-1-(5-phospho-D-ribosyl)imidazole. ATP + Aminoimidazole ribotide + HCO3- <=> ADP + Orthophosphate + 5-Carboxyamino-1-(5-phospho-D-ribosyl)imidazole (R07404, EC 6.3.4.18). Catalysed by 5-(carboxyamino)imidazole ribonucleotide synthase: Rsph17029_0221.
- 5-Carboxyamino-1-(5-phospho-D-ribosyl)imidazole <=> 1-(5-Phospho-D-ribosyl)-5-amino-4-imidazolecarboxylate (R07405, EC 5.4.99.18). Catalysed by 5-(carboxyamino)imidazole ribonucleotide mutase: Rsph17029_0222.
- 1-(5-Phospho-D-ribosyl)-5-amino-4-imidazolecarboxylate <=> 1-(5'-Phosphoribosyl)-5-amino-4-(N-succinocarboxamide)-imidazole. ATP + 1-(5-Phospho-D-ribosyl)-5-amino-4-imidazolecarboxylate + L-Aspartate <=> ADP + Orthophosphate + 1-(5'-Phosphoribosyl)-5-amino-4-(N-succinocarboxamide)-imidazole (R04591, EC 6.3.2.6). Catalysed by phosphoribosylaminoimidazole-succinocarboxamide synthase: Rsph17029_0801, Rsph17029_0932.
- 1-(5'-Phosphoribosyl)-5-amino-4-(N-succinocarboxamide)-imidazole <=> 1-(5'-Phosphoribosyl)-5-amino-4-imidazolecarboxamide. 1-(5'-Phosphoribosyl)-5-amino-4-(N-succinocarboxamide)-imidazole <=> Fumarate + 1-(5'-Phosphoribosyl)-5-amino-4-imidazolecarboxamide (R04559, EC 4.3.2.2). Catalysed by adenylosuccinate lyase: Rsph17029_0897.
- 1-(5'-Phosphoribosyl)-5-amino-4-imidazolecarboxamide <=> 1-(5'-Phosphoribosyl)-5-formamido-4-imidazolecarboxamide. 10-Formyltetrahydrofolate + 1-(5'-Phosphoribosyl)-5-amino-4-imidazolecarboxamide <=> Tetrahydrofolate + 1-(5'-Phosphoribosyl)-5-formamido-4-imidazolecarboxamide (R04560, EC 2.1.2.3). Catalysed by phosphoribosylaminoimidazolecarboxamide formyltransferase / IMP cyclohydrolase: Rsph17029_2763.
- (2S,3S)-3-Hydroxy-2-methylbutanoyl-CoA <=> 2-Methylacetoacetyl-CoA. (2S,3S)-3-Hydroxy-2-methylbutanoyl-CoA + NAD+ <=> 2-Methylacetoacetyl-CoA + NADH + H+ (R04203, EC 1.1.1.35). Catalysed by 3-hydroxyacyl-CoA dehydrogenase / enoyl-CoA hydratase / 3-hydroxybutyryl-CoA epimerase: Rsph17029_0871.
- (2S,3S)-3-Hydroxy-2-methylbutanoyl-CoA <=> 2-Methylbut-2-enoyl-CoA. (2S,3S)-3-Hydroxy-2-methylbutanoyl-CoA <=> 2-Methylbut-2-enoyl-CoA + H2O (R04204, EC 4.2.1.17). Catalysed by 3-hydroxyacyl-CoA dehydrogenase / enoyl-CoA hydratase / 3-hydroxybutyryl-CoA epimerase: Rsph17029_0871.
- 2-Octaprenyl-6-methoxy-1,4-benzoquinone <=> 2-Octaprenyl-3-methyl-6-methoxy-1,4-benzoquinone. 2-Octaprenyl-6-methoxy-1,4-benzoquinone + S-Adenosyl-L-methionine <=> 2-Octaprenyl-3-methyl-6-methoxy-1,4-benzoquinone + S-Adenosyl-L-homocysteine (R04990). Catalysed by demethylmenaquinone methyltransferase / 2-methoxy-6-polyprenyl-1,4-benzoquinol methylase: Rsph17029_0007.
- 2-Octaprenyl-3-methyl-5-hydroxy-6-methoxy-1,4-benzoquinone <=> Ubiquinone-8. 2-Octaprenyl-3-methyl-5-hydroxy-6-methoxy-1,4-benzoquinone + S-Adenosyl-L-methionine <=> Ubiquinone-8 + S-Adenosyl-L-homocysteine (R05614, EC 2.1.1.64). Catalysed by 2-polyprenyl-6-hydroxyphenyl methylase / 3-demethylubiquinone-9 3-methyltransferase: Rsph17029_2837.
- Divinyl chlorophyllide a <=> Chlorophyllide. Divinyl chlorophyllide a + NADPH + H+ <=> Chlorophyllide + NADP+ (R06272, EC 1.3.1.75). Catalysed by divinyl chlorophyllide a 8-vinyl-reductase: Rsph17029_3798.
- Protochlorophyllide <=> Divinylprotochlorophyllide. Divinylprotochlorophyllide + 2 H+ <=> Protochlorophyllide (R06271). Catalysed by divinyl protochlorophyllide a 8-vinyl-reductase: Rsph17029_1923.
- Protochlorophyllide <=> Divinylprotochlorophyllide. Divinylprotochlorophyllide + NADPH + H+ <=> Protochlorophyllide + NADP+ (R06896, EC 1.3.1.75). Catalysed by divinyl chlorophyllide a 8-vinyl-reductase: Rsph17029_3798.
- Chlorophyllide <=> Protochlorophyllide. Chlorophyllide + Oxidized ferredoxin + 2 ADP + 2 Orthophosphate <=> Protochlorophyllide + Reduced ferredoxin + 2 ATP + 2 H2O (R06282, EC 1.3.7.7). Catalysed by light-independent protochlorophyllide reductase subunit L: Rsph17029_1931; light-independent protochlorophyllide reductase subunit N: Rsph17029_1928; light-independent protochlorophyllide reductase subunit B: Rsph17029_1929.
- Chlorophyllide <=> Chlorophyll a. Chlorophyllide + Phytyl diphosphate <=> Chlorophyll a + Diphosphate (R06284, EC 2.5.1.62). Catalysed by chlorophyll/bacteriochlorophyll a synthase: Rsph17029_1922.
- Chlorophyllide b <=> Chlorophyll b. Chlorophyllide b + Phytyl diphosphate <=> Chlorophyll b + Diphosphate (R09067, EC 2.5.1.62). Catalysed by chlorophyll/bacteriochlorophyll a synthase: Rsph17029_1922.
- Chlorophyllide <=> 3-Vinylbacteriochlorophyllide a. Chlorophyllide + 2 Reduced ferredoxin + ATP + H2O + 2 H+ <=> 3-Vinylbacteriochlorophyllide a + 2 Oxidized ferredoxin + ADP + Orthophosphate (R09053, EC 1.3.7.15). Catalysed by 3,8-divinyl chlorophyllide a/chlorophyllide a reductase subunit X: Rsph17029_1906; 3,8-divinyl chlorophyllide a/chlorophyllide a reductase subunit Y: Rsph17029_1905; 3,8-divinyl chlorophyllide a/chlorophyllide a reductase subunit Z: Rsph17029_1904.
- 3-Vinylbacteriochlorophyllide a <=> 3-Hydroxyethylbacteriochlorophyllide a. 3-Vinylbacteriochlorophyllide a + H2O <=> 3-Hydroxyethylbacteriochlorophyllide a (R09054, EC 4.2.1.165). Catalysed by 3-vinyl bacteriochlorophyllide hydratase: Rsph17029_1927.
- 3-Hydroxyethylbacteriochlorophyllide a <=> Bacteriochlorophyllide a. 3-Hydroxyethylbacteriochlorophyllide a + NAD+ <=> Bacteriochlorophyllide a + NADH + H+ (R09055, EC 1.1.1.396). Catalysed by bacteriochlorophyllide a dehydrogenase: Rsph17029_1907.
- Bacteriochlorophyllide a <=> Geranylgeranyl bacteriochlorophyllide a. Geranylgeranyl diphosphate + Bacteriochlorophyllide a <=> Geranylgeranyl bacteriochlorophyllide a + Diphosphate (R11514, EC 2.5.1.133). Catalysed by chlorophyll/bacteriochlorophyll a synthase: Rsph17029_1922.
- Chlorophyllide <=> 3-Hydroxyethylchlorophyllide a. Chlorophyllide + H2O <=> 3-Hydroxyethylchlorophyllide a (R09059, EC 4.2.1.165). Catalysed by 3-vinyl bacteriochlorophyllide hydratase: Rsph17029_1927.
- 3-Hydroxyethylchlorophyllide a <=> 3-Hydroxyethylbacteriochlorophyllide a. 3-Hydroxyethylchlorophyllide a + 2 Reduced ferredoxin + ATP + H2O + 2 H+ <=> 3-Hydroxyethylbacteriochlorophyllide a + 2 Oxidized ferredoxin + ADP + Orthophosphate (R09060, EC 1.3.7.15). Catalysed by 3,8-divinyl chlorophyllide a/chlorophyllide a reductase subunit X: Rsph17029_1906; 3,8-divinyl chlorophyllide a/chlorophyllide a reductase subunit Y: Rsph17029_1905; 3,8-divinyl chlorophyllide a/chlorophyllide a reductase subunit Z: Rsph17029_1904.
- dTDP-6-deoxy-beta-L-talose <=> dTDP-L-rhamnose (R10279, EC 5.1.3.25). Catalysed by dTDP-L-rhamnose 4-epimerase: Rsph17029_2172.
- meso-2,3-Butanediol <=> (R)-Acetoin. meso-2,3-Butanediol + NAD+ <=> (R)-Acetoin + NADH + H+ (R10505, EC 1.1.1.-). Catalysed by meso-butanediol dehydrogenase / (S,S)-butanediol dehydrogenase / diacetyl reductase: Rsph17029_1031.
- Bacteriochlorophyll a <=> Geranylgeranyl bacteriochlorophyllide a. Bacteriochlorophyll a + 3 NADP+ <=> Geranylgeranyl bacteriochlorophyllide a + 3 NADPH + 3 H+ (R11226, EC 1.3.1.111). Catalysed by geranylgeranyl diphosphate/geranylgeranyl-bacteriochlorophyllide a reductase: Rsph17029_1920.
- UDP-glucose <=> D-Glucose 1-phosphate. UTP + D-Glucose 1-phosphate <=> Diphosphate + UDP-glucose (R00289, EC 2.7.7.9). Catalysed by UTP--glucose-1-phosphate uridylyltransferase: Rsph17029_1224, Rsph17029_2820.
- D-Fructose <=> D-Fructose 6-phosphate. ATP + D-Fructose <=> ADP + D-Fructose 6-phosphate (R00760, EC 2.7.1.4). Catalysed by fructokinase: Rsph17029_0931.
- Sucrose <=> D-Fructose. Sucrose + H2O <=> D-Fructose + D-Glucose (R00801, EC 3.2.1.20). Catalysed by alpha-glucosidase: Rsph17029_0039.
- UDP-glucose <=> alpha,alpha'-Trehalose 6-phosphate. UDP-glucose + alpha-D-Glucose 6-phosphate <=> UDP + alpha,alpha'-Trehalose 6-phosphate (R02737, EC 2.4.1.15). Catalysed by trehalose 6-phosphate synthase: Rsph17029_2608.
- alpha,alpha'-Trehalose 6-phosphate <=> alpha,alpha-Trehalose. alpha,alpha'-Trehalose 6-phosphate + H2O <=> alpha,alpha-Trehalose + Orthophosphate (R02778, EC 3.1.3.12). Catalysed by trehalose 6-phosphate phosphatase: Rsph17029_2609.
- Links UDP-glucose and UDP-6-sulfoquinovose. UDP-glucose + Sulfite <=> UDP-6-sulfoquinovose + H2O (R05775, EC 3.13.1.1). Catalysed by UDP-sulfoquinovose synthase: Rsph17029_1227.
- (S)-3-Methyl-2-oxopentanoic acid + Enzyme N6-(lipoyl)lysine <=> [Dihydrolipoyllysine-residue (2-methylpropanoyl)transferase] S-(2-methylbutanoyl)dihydrolipoyllysine + CO2 (R04225, EC 1.2.4.4). Catalysed by 2-oxoisovalerate dehydrogenase E1 component: Rsph17029_2954.
- Prephytoene diphosphate <=> all-trans-Phytoene + Diphosphate (R07270, EC 2.5.1.32). Catalysed by 15-cis-phytoene synthase: Rsph17029_1913.
- Enzyme N6-(dihydrolipoyl)lysine + NAD+ <=> Enzyme N6-(lipoyl)lysine + NADH + H+ (R07618, EC 1.8.1.4). Catalysed by dihydrolipoyl dehydrogenase: Rsph17029_1614, Rsph17029_2622.

Other genes on the map
- Rsph17029_0508: pyruvate phosphate dikinase [K01006; EC 2.7.9.1]
- Rsph17029_1271: phosphate:acyl-[acyl carrier protein] acyltransferase [K03621; EC 2.3.1.274]
- Rsph17029_2118: conserved hypothetical protein [K24843]

Name of this pathway: Biosynthesis of secondary metabolites - Cereibacter sphaeroides ATCC 17029
KEGG pathway rsh01110

Modules complete in this genome
- Valine/isoleucine biosynthesis, pyruvate => valine / 2-oxobutanoate => isoleucine (M00019)
- Cysteine biosynthesis, serine => cysteine (M00021)
- Shikimate pathway, phosphoenolpyruvate + erythrose-4P => chorismate (M00022)
- Tryptophan biosynthesis, chorismate => tryptophan (M00023)
- Phenylalanine biosynthesis, chorismate => phenylpyruvate => phenylalanine (M00024)
- C10-C20 isoprenoid biosynthesis, bacteria (M00364)
- Histidine biosynthesis, PRPP => histidine (M00026)
- Tyrosine biosynthesis, chorismate => arogenate => tyrosine (M00040)
- C5 isoprenoid biosynthesis, non-mevalonate pathway (M00096)
- Lycopene biosynthesis, geranylgeranyl-PP => lycopene (M00097)
- Trehalose biosynthesis, D-glucose-1P => trehalose (M00565)
- Leucine biosynthesis, 2-oxoisovalerate => 2-oxoisocaproate (M00432)
- dTDP-L-Rha biosynthesis, Glc-1P => dTDP-L-Rha (M00793)
- Spirilloxanthin biosynthesis, bacteria, lycopene => spirilloxanthin (M01039)

Related pathways
- Glycolysis / Gluconeogenesis; Citrate cycle (TCA cycle); Pentose phosphate pathway; Ascorbate and aldarate metabolism; Ubiquinone and other terpenoid-quinone biosynthesis; Arginine biosynthesis; Purine metabolism; Alanine, aspartate and glutamate metabolism; Glycine, serine and threonine metabolism; Monobactam biosynthesis; Cysteine and methionine metabolism; Valine, leucine and isoleucine degradation; Valine, leucine and isoleucine biosynthesis; Lysine biosynthesis; Carbapenem biosynthesis; Histidine metabolism; Tryptophan metabolism; Phenylalanine, tyrosine and tryptophan biosynthesis; Novobiocin biosynthesis; Cyanoamino acid metabolism; Starch and sucrose metabolism; Streptomycin biosynthesis; Polyketide sugar unit biosynthesis; Acarbose and validamycin biosynthesis; Glycerophospholipid metabolism; Glyoxylate and dicarboxylate metabolism; Butanoate metabolism; Riboflavin metabolism; Pantothenate and CoA biosynthesis; Porphyrin metabolism; Terpenoid backbone biosynthesis; Carotenoid biosynthesis; Biosynthesis of various plant secondary metabolites
